SRR9205911.asm1 (Gibbons-Lab/2021_microbiome_course_data): Lysine biosynthesis
Organism: an organism or community that the file does not name
7 reactions and 6 genes.
The model file names no subsystems; reactions are grouped by the subsystem or pathway that their identifiers have in BiGG, VMH, KEGG or MetaCyc, so a group may be only a fragment of its pathway.

- 2,3-Dihydrodipicolinate + H+ + Nicotinamide adenine dinucleotide - reduced => Nicotinamide adenine dinucleotide + 2,3,4,5-Tetrahydrodipicolinate in the cytosol. Dihydrodipicolinate reductase (NADH) reversible (EC 1.3.1.26), encoded by k141_55_176.
- Acetyl-CoA + H2O + 2,3,4,5-Tetrahydrodipicolinate <=> Coenzyme A + N-Acetyl-L-2-amino-6-oxopimelate in the cytosol. L-2,3,4,5-tetrahydrodipicolinate N2-acetyltransferase (EC 2.3.1.-, 2.3.1.89), encoded by k141_49_18 or k141_57_4.
- L-Glutamate + N-Acetyl-L-2-amino-6-oxopimelate <=> 2-Oxoglutarate + N6-Acetyl-LL-2,6-diaminoheptanedioate in the cytosol. E N-acetyl-L,L-diaminopimelate aminotransferase (EC 2.6.1.-), encoded by k141_52_146.
- Acetyl-CoA + 2-Oxoglutarate + H2O + 2 H+ <=> Coenzyme A + 2 Hydroxybutane 1 2 4 tricarboxylate C7H7O7 in the cytosol. AACT, encoded by k141_73_38.
- 2 Hydroxybutane 1 2 4 tricarboxylate C7H7O7 <=> Homoisocitrate C7H7O7 in the cytosol. HCITI, no gene assigned.
- Homoisocitrate C7H7O7 + Nicotinamide adenine dinucleotide <=> 2 Oxoadipate + CO2 + 3 H+ + Nicotinamide adenine dinucleotide - reduced in the cytosol. HICITD, encoded by k141_73_38.
- H2O + N6-Acetyl-LL-2,6-diaminoheptanedioate <=> LL-2,6-Diaminoheptanedioate + Acetate in the cytosol. N-acetyl-L,L-diaminopimelate deacetylase (EC 3.5.1.47), encoded by k141_58_48.

Genes: k141_73_38, k141_52_146, k141_58_48, k141_55_176, k141_49_18, k141_57_4